Path2Models BMID000000140426: Ubiquinone and other terpenoid-quinone biosynthesis
Organism: Bartonella quintana (strain Toulouse)
16 reactions and 8 genes.
The model assigns no subsystems; reactions are grouped by the KEGG pathway of their KEGG reaction, so a group may be only a fragment of its pathway. Arrows are two-way because the pipeline did not curate directions.

1. S-adenosyl-L-methionine:3-(all-trans-octaprenyl)benzene-1,2-diol 2-O-methyltransferase, EC 2.1.1.222, 2.1.1.64
   H(+) + 2-methoxy-6-(all-trans-octaprenyl)phenol + S-adenosyl-L-homocysteine ⇌ S-adenosyl-L-methionine + 3-(all-trans-octaprenyl)benzene-1,2-diol  (intracellular)
   Genes: BQ03050

2. R04987, EC 1.14.13.-
   3-(all-trans-octaprenyl)benzene-1,2-diol + H2O + NADP(+) ⇌ H(+) + 2-octaprenylphenol + dioxygen + NADPH  (intracellular)
   Genes: BQ00350

3. 2-polyprenylphenol,NADPH:oxygen oxidoreductase (6-hydroxylating)
   H2O + NADP(+) + 2-Polyprenyl-6-hydroxyphenol ⇌ H(+) + dioxygen + 2-Polyprenylphenol + NADPH  (intracellular)
   Genes: BQ00350

4. R08773, EC 1.14.13.-
   H2O + 2-Polyprenyl-6-methoxy-1,4-benzoquinone ⇌ dioxygen + 2-Polyprenyl-6-methoxyphenol  (intracellular)
   Genes: BQ06030 or BQ12440

5. S-adenosyl-L-methionine:3-polyprenylcatechol 1-O-methyltransferase, EC 2.1.1.222
   H(+) + S-adenosyl-L-homocysteine + 2-Polyprenyl-6-methoxyphenol ⇌ S-adenosyl-L-methionine + 2-Polyprenyl-6-hydroxyphenol  (intracellular)
   Genes: BQ03050

6. R08781, EC 2.1.1.114, 2.1.1.64
   S-adenosyl-L-homocysteine + Ubiquinone ⇌ S-adenosyl-L-methionine + 2-Polyprenyl-3-methyl-5-hydroxy-6-methoxy-1,4-benzoquinone  (intracellular)
   Genes: BQ03050

7. R05614, EC 2.1.1.64
   H(+) + S-adenosyl-L-homocysteine + Ubiquinone-8 ⇌ S-adenosyl-L-methionine + 5-hydroxy-6-methoxy-3-methyl-2-octaprenyl-1,4-benzoquinone  (intracellular)
   Genes: BQ03050

8. R06859, EC 2.1.1.163
   H(+) + Phylloquinone + S-adenosyl-L-homocysteine ⇌ S-adenosyl-L-methionine + demethylphylloquinone  (intracellular)
   Genes: BQ00360

9. S-adenosyl-L-methione:demethylmenaquinone methyltransferase, EC 2.1.1.163
   H(+) + S-adenosyl-L-homocysteine + Menaquinone ⇌ S-adenosyl-L-methionine + 2-Demethylmenaquinone  (intracellular)
   Genes: BQ00360

10. R08774, EC 2.1.1.201
   S-adenosyl-L-homocysteine + 2-Polyprenyl-3-methyl-6-methoxy-1,4-benzoquinone ⇌ S-adenosyl-L-methionine + 2-Polyprenyl-6-methoxy-1,4-benzoquinone  (intracellular)
   Genes: BQ00360

11. methyltransferase, EC 2.1.1.163, 2.1.1.201
   H(+) + S-adenosyl-L-homocysteine + 2-Octaprenyl-3-methyl-6-methoxy-1,4-benzoquinone ⇌ S-adenosyl-L-methionine + 6-methoxy-2-octaprenyl-1,4-benzoquinone  (intracellular)
   Genes: BQ00360

12. R04989, EC 1.14.13.-
   2-methoxy-6-(all-trans-octaprenyl)phenol + dioxygen + NADPH ⇌ 6-methoxy-2-octaprenyl-1,4-benzoquinone + H2O + NADP(+)  (intracellular)
   Genes: BQ06030 or BQ12440

13. L-tyrosine:2-oxoglutarate aminotransferase, EC 2.6.1.1, 2.6.1.5, 2.6.1.57, 2.6.1.9
   2-oxoglutarate + L-tyrosine zwitterion ⇌ 3-(4-hydroxyphenyl)pyruvate + L-glutamate  (intracellular)
   Genes: BQ09260

14. chorismate pyruvate-lyase (4-hydroxybenzoate-forming), EC 4.1.3.40
   4-hydroxybenzoate + pyruvate ⇌ chorismate(2-)  (intracellular)
   Genes: BQ09210

15. Polyisopentenylpyrolinate:4-hydroxybenzoate nonaprenyltransferase, EC 2.5.1.-, 2.5.1.39
   H(+) + diphosphate(3-) + 4-Hydroxy-3-polyprenylbenzoate ⇌ 4-hydroxybenzoate + all-trans-Polyprenyl diphosphate  (intracellular)
   Genes: BQ03470

16. all-trans-octaprenyl-diphosphate:4-hydroxybenzoate 3-octaprenyltransferase, EC 2.5.1.-, 2.5.1.39
   4-hydroxybenzoate + all-trans-Octaprenyl diphosphate ⇌ diphosphate(3-) + 4-hydroxy-3-octaprenylbenzoate  (intracellular)
   Genes: BQ03470